A KEGG organism pathway
Organism: Variovorax sp. 38R (Prokaryotes > Bacteria > Betaproteobacteria > Variovorax)
Derived from the reference map by orthology, which does not show that the pathway is active here.
Only part of this genome's gene assignments is listed here.

Reaction sequence 1
Step 1: Pyruvate + Thiamin diphosphate => 2-(alpha-Hydroxyethyl)thiamine diphosphate. Pyruvate + Thiamin diphosphate <=> 2-(alpha-Hydroxyethyl)thiamine diphosphate + CO2 (R00014, EC 1.2.4.1). Catalysed by pyruvate dehydrogenase E1 component: aceE (IG196_17915), mdeB (IG196_29930).
Step 2: 2-(alpha-Hydroxyethyl)thiamine diphosphate + Enzyme N6-(lipoyl)lysine <=> [Dihydrolipoyllysine-residue acetyltransferase] S-acetyldihydrolipoyllysine + Thiamin diphosphate (R03270, EC 1.2.4.1). Catalysed by pyruvate dehydrogenase E1 component: aceE, mdeB.
Step 3: [Dihydrolipoyllysine-residue acetyltransferase] S-acetyldihydrolipoyllysine => Acetyl-CoA + Enzyme N6-(dihydrolipoyl)lysine. Acetyl-CoA + Enzyme N6-(dihydrolipoyl)lysine <=> CoA + [Dihydrolipoyllysine-residue acetyltransferase] S-acetyldihydrolipoyllysine (R02569, EC 2.3.1.12). Catalysed by pyruvate dehydrogenase E2 component (dihydrolipoyllysine-residue acetyltransferase): aceF (IG196_17910).
Alternative to steps 1-3: Pyruvate => Acetyl-CoA. Pyruvate + CoA + NAD+ <=> Acetyl-CoA + CO2 + NADH + H+ (R00209, EC 1.2.1.104). Catalysed by pyruvate dehydrogenase E1 component: aceE, mdeB; dihydrolipoyl dehydrogenase: lpdA (IG196_17845), lpdA (IG196_17900); pyruvate dehydrogenase E2 component (dihydrolipoyllysine-residue acetyltransferase): aceF.
Step 4: Enzyme N6-(dihydrolipoyl)lysine <=> Enzyme N6-(lipoyl)lysine. Enzyme N6-(dihydrolipoyl)lysine + NAD+ <=> Enzyme N6-(lipoyl)lysine + NADH + H+ (R07618, EC 1.8.1.4). Catalysed by dihydrolipoyl dehydrogenase: lpdA.

Reaction sequence 2
Step 1: Octanoyl-[acp] => [Lipoyl-carrier protein E2]-N6-octanoyl-L-lysine. Octanoyl-[acp] + Lipoyl-carrier protein E2 <=> [Lipoyl-carrier protein E2]-N6-octanoyl-L-lysine + Acyl-carrier protein (R12427, EC 2.3.1.181). Catalysed by lipoyl(octanoyl) transferase: lipB (IG196_27925).
Step 2: [Lipoyl-carrier protein E2]-N6-octanoyl-L-lysine => Enzyme N6-(dihydrolipoyl)lysine. [Lipoyl-carrier protein E2]-N6-octanoyl-L-lysine + [Fe-S] cluster scaffold protein carrying a [4Fe-4S]2+ cluster + 2 S-Adenosyl-L-methionine + 2 Reduced [2Fe-2S] ferredoxin + 8 H+ <=> Enzyme N6-(dihydrolipoyl)lysine + [Fe-S] cluster scaffold protein + 2 Hydrogen sulfide + 4 Fe2+ + 2 L-Methionine + 2 5'-Deoxyadenosine + 2 Oxidized [2Fe-2S] ferredoxin (R12423, EC 2.8.1.8). Catalysed by lipoyl synthase: lipA (IG196_27930).
Step 3: From the substrate of step 1: Octanoyl-[acp] => [Glycine cleavage system H]-N6-octanoyl-L-lysine. Octanoyl-[acp] + Glycine cleavage system H <=> [Glycine cleavage system H]-N6-octanoyl-L-lysine + Acyl-carrier protein (R12428, EC 2.3.1.181). Catalysed by lipoyl(octanoyl) transferase: lipB.
Step 4: [Glycine cleavage system H]-N6-octanoyl-L-lysine => Dihydrolipoylprotein. [Glycine cleavage system H]-N6-octanoyl-L-lysine + [Fe-S] cluster scaffold protein carrying a [4Fe-4S]2+ cluster + 2 S-Adenosyl-L-methionine + 2 Reduced [2Fe-2S] ferredoxin + 8 H+ <=> Dihydrolipoylprotein + [Fe-S] cluster scaffold protein + 2 Hydrogen sulfide + 4 Fe2+ + 2 L-Methionine + 2 5'-Deoxyadenosine + 2 Oxidized [2Fe-2S] ferredoxin (R12424, EC 2.8.1.8). Catalysed by lipoyl synthase: lipA.

Reaction sequence 3
Step 1: Glycine + Lipoylprotein <=> [Protein]-S8-aminomethyldihydrolipoyllysine + CO2 (R03425, EC 1.4.4.2). Catalysed by glycine cleavage system P protein (glycine dehydrogenase): gcvP (IG196_11455).
Step 2: [Protein]-S8-aminomethyldihydrolipoyllysine + Tetrahydrofolate <=> Dihydrolipoylprotein + 5,10-Methylenetetrahydrofolate + Ammonia (R04125, EC 2.1.2.10). Catalysed by glycine cleavage system T protein (aminomethyltransferase): gcvT (IG196_11465).
Step 3: Dihydrolipoylprotein <=> Lipoylprotein. Dihydrolipoylprotein + NAD+ <=> Lipoylprotein + NADH + H+ (R03815, EC 1.8.1.4). Catalysed by dihydrolipoyl dehydrogenase: lpdA.
Step 4: From the substrate of step 2: Glycine + Tetrahydrofolate => Ammonia + 5,10-Methylenetetrahydrofolate. Glycine + Tetrahydrofolate + NAD+ <=> 5,10-Methylenetetrahydrofolate + Ammonia + CO2 + NADH + H+ (R01221, EC 1.4.1.27). Catalysed by glycine cleavage system P protein (glycine dehydrogenase): gcvP; dihydrolipoyl dehydrogenase: lpdA; glycine cleavage system T protein (aminomethyltransferase): gcvT; glycine cleavage system H protein: gcvH (IG196_11460).

Further reactions
Links Thiamin diphosphate + 3-Methyl-2-oxobutanoic acid and 2-Methyl-1-hydroxypropyl-ThPP. 3-Methyl-2-oxobutanoic acid + Thiamin diphosphate <=> 2-Methyl-1-hydroxypropyl-ThPP + CO2 (R07599, EC 1.2.4.4). Catalysed by 2-oxoisovalerate dehydrogenase E1 component subunit alpha: IG196_06510.
Links 2-Methyl-1-hydroxypropyl-ThPP + Enzyme N6-(lipoyl)lysine and Thiamin diphosphate + [Dihydrolipoyllysine-residue (2-methylpropanoyl)transferase] S-(2-methylpropanoyl)dihydrolipoyllysine. 2-Methyl-1-hydroxypropyl-ThPP + Enzyme N6-(lipoyl)lysine <=> [Dihydrolipoyllysine-residue (2-methylpropanoyl)transferase] S-(2-methylpropanoyl)dihydrolipoyllysine + Thiamin diphosphate (R07600, EC 1.2.4.4). Catalysed by 2-oxoisovalerate dehydrogenase E1 component subunit alpha: IG196_06510.
Links Thiamin diphosphate + 4-Methyl-2-oxopentanoate and 3-Methyl-1-hydroxybutyl-ThPP. 4-Methyl-2-oxopentanoate + Thiamin diphosphate <=> 3-Methyl-1-hydroxybutyl-ThPP + CO2 (R07601, EC 1.2.4.4). Catalysed by 2-oxoisovalerate dehydrogenase E1 component subunit alpha: IG196_06510.
Links 3-Methyl-1-hydroxybutyl-ThPP + Enzyme N6-(lipoyl)lysine and Thiamin diphosphate + [Dihydrolipoyllysine-residue (2-methylpropanoyl)transferase] S-(3-methylbutanoyl)dihydrolipoyllysine. 3-Methyl-1-hydroxybutyl-ThPP + Enzyme N6-(lipoyl)lysine <=> [Dihydrolipoyllysine-residue (2-methylpropanoyl)transferase] S-(3-methylbutanoyl)dihydrolipoyllysine + Thiamin diphosphate (R07602, EC 1.2.4.4). Catalysed by 2-oxoisovalerate dehydrogenase E1 component subunit alpha: IG196_06510.
Links Thiamin diphosphate + (S)-3-Methyl-2-oxopentanoic acid and 2-Methyl-1-hydroxybutyl-ThPP. (S)-3-Methyl-2-oxopentanoic acid + Thiamin diphosphate <=> 2-Methyl-1-hydroxybutyl-ThPP + CO2 (R07603, EC 1.2.4.4). Catalysed by 2-oxoisovalerate dehydrogenase E1 component subunit alpha: IG196_06510.
Links 2-Methyl-1-hydroxybutyl-ThPP + Enzyme N6-(lipoyl)lysine and Thiamin diphosphate + [Dihydrolipoyllysine-residue (2-methylpropanoyl)transferase] S-(2-methylbutanoyl)dihydrolipoyllysine. 2-Methyl-1-hydroxybutyl-ThPP + Enzyme N6-(lipoyl)lysine <=> [Dihydrolipoyllysine-residue (2-methylpropanoyl)transferase] S-(2-methylbutanoyl)dihydrolipoyllysine + Thiamin diphosphate (R07604, EC 1.2.4.4). Catalysed by 2-oxoisovalerate dehydrogenase E1 component subunit alpha: IG196_06510.
[Dihydrolipoyllysine-residue succinyltransferase] S-glutaryldihydrolipoyllysine => Enzyme N6-(dihydrolipoyl)lysine + Glutaryl-CoA. Glutaryl-CoA + Enzyme N6-(dihydrolipoyl)lysine <=> CoA + [Dihydrolipoyllysine-residue succinyltransferase] S-glutaryldihydrolipoyllysine (R02571, EC 2.3.1.61). Catalysed by 2-oxoglutarate dehydrogenase E2 component (dihydrolipoamide succinyltransferase): odhB (IG196_17850).
[Dihydrolipoyllysine-residue succinyltransferase] S-succinyldihydrolipoyllysine => Succinyl-CoA + Enzyme N6-(dihydrolipoyl)lysine. Succinyl-CoA + Enzyme N6-(dihydrolipoyl)lysine <=> CoA + [Dihydrolipoyllysine-residue succinyltransferase] S-succinyldihydrolipoyllysine (R02570, EC 2.3.1.61). Catalysed by 2-oxoglutarate dehydrogenase E2 component (dihydrolipoamide succinyltransferase): odhB.

This pathway is Lipoic acid metabolism - Variovorax sp. 38R.
KEGG pathway vav00785
Class: Metabolism > Metabolism of cofactors and vitamins

Modules complete in this genome
Glycine cleavage system (M00621)
Pyruvate oxidation, pyruvate => acetyl-CoA (M00307)
Lipoic acid biosynthesis, plants and bacteria, octanoyl-ACP => dihydrolipoyl-E2/H (M00881)
